Variovorax_paradoxus_EPS_SEED_model (yw595/SEED): Peptidoglycan biosynthesis
Organism: Variovorax paradoxus EPS
6 reactions and 4 genes.
The model file names no subsystems; reactions are grouped by the subsystem or pathway that their identifiers have in BiGG, VMH, KEGG or MetaCyc, so a group may be only a fragment of its pathway.

1. Undecaprenyl-diphosphate phosphohydrolase (rxn03901), EC 3.6.1.27
   H2O + Bactoprenyl diphosphate => Phosphate + H+ + Undecaprenylphosphate  (cytosol)
   Genes: peg.4191

2. UDPMurAc(oyl-L-Ala-D-gamma-Glu-L-Lys-D-Ala-D-Ala):undecaprenyl- (rxn03904), EC 2.7.8.13
   Undecaprenylphosphate + UDP-N-acetylmuramoyl-L-alanyl-D-glutamyl-6-carboxy-L-lysyl-D-alanyl- D-alanine <=> UMP + Undecaprenyl-diphospho-N-acetylmuramoyl-L-alanyl-D-glutamyl-meso-2-6-diaminopimeloyl-D-alanyl-D-alanine  (cytosol)
   Genes: peg.1007

3. UDPMurAc(oyl-L-Ala-D-gamma-Glu-L-Lys-D-Ala-D-Ala):undecaprenyl- (rxn03903), EC 2.7.8.13
   Undecaprenylphosphate + UDPMurAc(oyl-L-Ala-D-gamma-Glu-L-Lys-D-Ala-D-Ala) <=> UMP + MurAc(oyl-L-Ala-D-gamma-Glu-L-Lys-D-Ala-D-Ala)-diphospho- undecaprenol  (cytosol)
   Genes: peg.1007

4. UDP-N-acetylglucosamine-N-acetylmuramyl-(pentapeptide)pyrophosphoryl-undecaprenol N-acetylglucosamine transferase (rxn03933), EC 2.4.1.227
   UDP-N-acetylglucosamine + MurAc(oyl-L-Ala-D-gamma-Glu-L-Lys-D-Ala-D-Ala)-diphospho- undecaprenol <=> UDP + Undecaprenyl-diphospho-N-acetylmuramoyl-(N-acetylglucosamine)-L-alanyl-gamma-D-glutamyl-L-lysyl-D-alanyl-D-alanine  (cytosol)
   Genes: peg.1010

5. Undecaprenyl-diphospho-N-acetylmuramoyl-(N-acetylglucosamine)- (rxn03407), EC 6.3.1.2
   ATP + NH3 + Undecaprenyl-diphospho-N-acetylmuramoyl-(N-acetylglucosamine)-L-alanyl-gamma-D-glutamyl-L-lysyl-D-alanyl-D-alanine => ADP + Phosphate + H+ + Undecaprenyl-diphospho-N-acetylmuramoyl-(N-acetylglucosamine)-L-alanyl-D-isoglutaminyl-L-lysyl-D-alanyl-D-alanine  (cytosol)
   Genes: peg.1841

6. UDP-N-acetylglucosamine-N-acetylmuramyl-(pentapeptide)pyrophosphoryl-undecaprenol N-acetylglucosamine transferase (rxn03408), EC 2.4.1.227
   UDP-N-acetylglucosamine + Undecaprenyl-diphospho-N-acetylmuramoyl-L-alanyl-D-glutamyl-meso-2-6-diaminopimeloyl-D-alanyl-D-alanine <=> UDP + Undecaprenyl-diphospho-N-acetylmuramoyl--N-acetylglucosamine-L-ala-D-glu-meso-2-6-diaminopimeloyl-D-ala-D-ala  (cytosol)
   Genes: peg.1010

Genes: peg.1841, peg.1007, peg.4191, peg.1010